One subsystem of AGORA2 Escherichia coli ATCC 8739, a genome-scale metabolic model of Escherichia coli ATCC 8739, version 2.01: 4 reactions and 6 genes.

reaction | equation | compartment | EC | gene rule | PMID
Adenine Phosphoribosyltransferase | Adenine + 5-Phospho-alpha-D-ribose 1-diphosphate → AMP + Diphosphate | cytosol | 2.4.2.7, 2.4.2.8 | ECOLC_RS16920 or WP_000127356.1 | -
Guanine Phosphoribosyltransferase | Guanine + 5-Phospho-alpha-D-ribose 1-diphosphate → GMP + Diphosphate | cytosol | 2.4.2.22, 2.4.2.7, 2.4.2.8 | ECOLC_RS18980 or ECOLC_RS17965 | -
Hypoxanthine Phosphoribosyltransferase (Hypoxanthine) | Hypoxanthine + 5-Phospho-alpha-D-ribose 1-diphosphate → IMP + Diphosphate | cytosol | 2.4.2.8 | ECOLC_RS18980 | -
uracil phosphoribosyltransferase | 5-Phospho-alpha-D-ribose 1-diphosphate + uracil → Diphosphate + UMP | cytosol | 2.4.2.9 | unknown gene and (WP_001295473.1 or ECOLC_RS06335) | -

Genes: ECOLC_RS16920, WP_000127356.1, ECOLC_RS18980, ECOLC_RS17965, WP_001295473.1, ECOLC_RS06335

Subsystem: Nucleotide salvage pathway